Biosynthesis of nucleotide sugars - Salmonella enterica subsp. enterica serovar Typhimurium 14028S
KEGG pathway seo01250
Organism: Salmonella enterica subsp. enterica serovar Typhimurium 14028S (Prokaryotes > Bacteria > Enterobacteria > Salmonella)
Derived from the reference map by orthology, which does not show that the pathway is active here.
Class: Pathway map

## UDP-MurNAc biosynthesis, Fru-6P => UDP-MurNAc (module M00995, complete in this genome)
Step 1: D-Fructose 6-phosphate => D-Glucosamine 6-phosphate. L-Glutamine + D-Fructose 6-phosphate <=> L-Glutamate + D-Glucosamine 6-phosphate (R00768, EC 2.6.1.16). Catalysed by glutamine---fructose-6-phosphate transaminase (isomerizing): glmS (STM14_4656).
Step 2: D-Glucosamine 6-phosphate => alpha-D-Glucosamine 1-phosphate. alpha-D-Glucosamine 1-phosphate <=> D-Glucosamine 6-phosphate (R02060, EC 5.4.2.10). Catalysed by phosphoglucosamine mutase: glmM (STM14_3977).
Step 3: alpha-D-Glucosamine 1-phosphate => N-Acetyl-alpha-D-glucosamine 1-phosphate. Acetyl-CoA + alpha-D-Glucosamine 1-phosphate <=> CoA + N-Acetyl-alpha-D-glucosamine 1-phosphate (R05332, EC 2.3.1.157). Catalysed by bifunctional UDP-N-acetylglucosamine pyrophosphorylase / glucosamine-1-phosphate N-acetyltransferase: glmU (STM14_4657).
Step 4: N-Acetyl-alpha-D-glucosamine 1-phosphate => UDP-N-acetyl-alpha-D-glucosamine. UTP + N-Acetyl-alpha-D-glucosamine 1-phosphate <=> Diphosphate + UDP-N-acetyl-alpha-D-glucosamine (R00416, EC 2.7.7.23). Catalysed by bifunctional UDP-N-acetylglucosamine pyrophosphorylase / glucosamine-1-phosphate N-acetyltransferase: glmU.
Step 5: UDP-N-acetyl-alpha-D-glucosamine => UDP-N-acetyl-3-(1-carboxyvinyl)-D-glucosamine. Phosphoenolpyruvate + UDP-N-acetyl-alpha-D-glucosamine <=> UDP-N-acetyl-3-(1-carboxyvinyl)-D-glucosamine + Orthophosphate (R00660, EC 2.5.1.7). Catalysed by UDP-N-acetylglucosamine 1-carboxyvinyltransferase: murA (STM14_3994).
Step 6: UDP-N-acetyl-3-(1-carboxyvinyl)-D-glucosamine => UDP-N-acetylmuramate. UDP-N-acetylmuramate + NAD+ <=> UDP-N-acetyl-3-(1-carboxyvinyl)-D-glucosamine + NADH + H+ (R03191, EC 1.3.1.98). Catalysed by UDP-N-acetylmuramate dehydrogenase: murB (STM14_4973). Alternatively: UDP-N-acetylmuramate + NADP+ <=> UDP-N-acetyl-3-(1-carboxyvinyl)-D-glucosamine + NADPH + H+ (R03192, EC 1.3.1.98). Catalysed by UDP-N-acetylmuramate dehydrogenase: murB.

## ADP-LDmanHep biosynthesis, sedoheptulose-7P => ADP-LDmanHep (module M00064, complete in this genome)
Step 1: Sedoheptulose 7-phosphate <=> D-glycero-beta-D-manno-Heptose 7-phosphate (R05645, EC 5.3.1.28). Catalysed by D-sedoheptulose 7-phosphate isomerase: gmhA (STM14_0366).
Step 2: D-glycero-beta-D-manno-Heptose 7-phosphate => D-glycero-beta-D-manno-Heptose 1,7-bisphosphate. ATP + D-glycero-beta-D-manno-Heptose 7-phosphate <=> ADP + D-glycero-beta-D-manno-Heptose 1,7-bisphosphate (R05646, EC 2.7.1.167). Catalysed by D-beta-D-heptose 7-phosphate kinase / D-beta-D-heptose 1-phosphate adenosyltransferase: rfaE (STM14_3876).
Step 3: D-glycero-beta-D-manno-Heptose 1,7-bisphosphate => D-glycero-beta-D-manno-Heptose 1-phosphate. D-glycero-beta-D-manno-Heptose 1,7-bisphosphate + H2O <=> D-glycero-beta-D-manno-Heptose 1-phosphate + Orthophosphate (R05647, EC 3.1.3.82). Catalysed by D-glycero-D-manno-heptose 1,7-bisphosphate phosphatase: yaeD (STM14_0290).
Step 4: D-glycero-beta-D-manno-Heptose 1-phosphate => ADP-D-glycero-beta-D-manno-heptose. ATP + D-glycero-beta-D-manno-Heptose 1-phosphate <=> Diphosphate + ADP-D-glycero-beta-D-manno-heptose (R05644, EC 2.7.7.70). Catalysed by D-beta-D-heptose 7-phosphate kinase / D-beta-D-heptose 1-phosphate adenosyltransferase: rfaE.
Step 5: ADP-D-glycero-beta-D-manno-heptose <=> ADP-L-glycero-beta-D-manno-heptose (R05176, EC 5.1.3.20). Catalysed by ADP-L-glycero-D-manno-heptose 6-epimerase: rfaD (STM14_4471).

## CDP-Abe biosynthesis, Glc-1P => CDP-Abe (module M01030, complete in this genome)
Step 1: D-Glucose 1-phosphate => CDP-glucose. CTP + D-Glucose 1-phosphate <=> Diphosphate + CDP-glucose (R00956, EC 2.7.7.33). Catalysed by glucose-1-phosphate cytidylyltransferase: rfbF (STM14_2586).
Step 2: CDP-glucose => CDP-4-dehydro-6-deoxy-D-glucose. CDP-glucose <=> CDP-4-dehydro-6-deoxy-D-glucose + H2O (R02426, EC 4.2.1.45). Catalysed by CDP-glucose 4,6-dehydratase: rfbG (STM14_2585).
Step 3: CDP-4-dehydro-6-deoxy-D-glucose => CDP-4-dehydro-3,6-dideoxy-D-glucose. CDP-4-dehydro-3,6-dideoxy-D-glucose + NAD+ + H2O <=> CDP-4-dehydro-6-deoxy-D-glucose + NADH + H+ (R03391, EC 1.17.1.1). Catalysed by CDP-4-dehydro-6-deoxyglucose reductase, E3: rfbI (STM14_2587); CDP-4-dehydro-6-deoxyglucose reductase, E1: rfbH (STM14_2584). Alternatively: CDP-4-dehydro-3,6-dideoxy-D-glucose + NADP+ + H2O <=> CDP-4-dehydro-6-deoxy-D-glucose + NADPH + H+ (R03392, EC 1.17.1.1). Catalysed by CDP-4-dehydro-6-deoxyglucose reductase, E3: rfbI; CDP-4-dehydro-6-deoxyglucose reductase, E1: rfbH.
Step 4: CDP-4-dehydro-3,6-dideoxy-D-glucose => CDP-abequose. CDP-4-dehydro-3,6-dideoxy-D-glucose + NADPH + H+ <=> CDP-abequose + NADP+ (R08711, EC 1.1.1.341). Catalysed by CDP-abequose synthase: rfbJ (STM14_2583).

## CMP-KDO biosynthesis, ribulose-5P => CMP-KDO (module M00063, complete in this genome)
Step 1: D-Ribulose 5-phosphate => D-Arabinose 5-phosphate. D-Arabinose 5-phosphate <=> D-Ribulose 5-phosphate (R01530, EC 5.3.1.13). Catalysed by arabinose-5-phosphate isomerase: yrbH (STM14_4003).
Step 2: D-Arabinose 5-phosphate => 3-Deoxy-D-manno-octulosonate 8-phosphate. 3-Deoxy-D-manno-octulosonate 8-phosphate + Orthophosphate <=> Phosphoenolpyruvate + D-Arabinose 5-phosphate + H2O (R03254, EC 2.5.1.55). Catalysed by 2-dehydro-3-deoxyphosphooctonate aldolase (KDO 8-P synthase): kdsA (STM14_2142).
Step 3: 3-Deoxy-D-manno-octulosonate 8-phosphate => 3-Deoxy-D-manno-octulosonate. 3-Deoxy-D-manno-octulosonate 8-phosphate + H2O <=> 3-Deoxy-D-manno-octulosonate + Orthophosphate (R03350, EC 3.1.3.45). Catalysed by 3-deoxy-D-manno-octulosonate 8-phosphate phosphatase (KDO 8-P phosphatase): yrbI (STM14_4004).
Step 4: 3-Deoxy-D-manno-octulosonate => CMP-3-deoxy-D-manno-octulosonate. CTP + 3-Deoxy-D-manno-octulosonate <=> Diphosphate + CMP-3-deoxy-D-manno-octulosonate (R03351, EC 2.7.7.38). Catalysed by 3-deoxy-manno-octulosonate cytidylyltransferase (CMP-KDO synthetase): kdsB (STM14_1117).

## Und-P-alpha-L-Ara4N biosynthesis, UDP-Glc => UDP-L-Ara4FN => Und-P-alpha-L-Ara4N (module M00761, complete in this genome)
Step 1: UDP-glucose => UDP-glucuronate. UDP-glucose + H2O + 2 NAD+ <=> UDP-glucuronate + 2 NADH + 2 H+ (R00286, EC 1.1.1.22). Catalysed by UDPglucose 6-dehydrogenase: udg (STM14_2574).
Step 2: UDP-glucuronate => UDP-L-Ara4O. UDP-glucuronate + NAD+ <=> UDP-L-Ara4O + CO2 + NADH + H+ (R07658, EC 1.1.1.305). Catalysed by UDP-4-amino-4-deoxy-L-arabinose formyltransferase / UDP-glucuronic acid dehydrogenase (UDP-4-keto-hexauronic acid decarboxylating): yfbG (STM14_2837).
Step 3: UDP-L-Ara4O => UDP-L-Ara4N. UDP-L-Ara4O + L-Glutamate <=> UDP-L-Ara4N + 2-Oxoglutarate (R07659, EC 2.6.1.87). Catalysed by UDP-4-amino-4-deoxy-L-arabinose-oxoglutarate aminotransferase: yfbE (STM14_2835).
Step 4: UDP-L-Ara4N => UDP-L-Ara4FN. 10-Formyltetrahydrofolate + UDP-L-Ara4N <=> Tetrahydrofolate + UDP-L-Ara4FN (R07660, EC 2.1.2.13). Catalysed by UDP-4-amino-4-deoxy-L-arabinose formyltransferase / UDP-glucuronic acid dehydrogenase (UDP-4-keto-hexauronic acid decarboxylating): yfbG.
Step 5: UDP-L-Ara4FN => Undecaprenyl phosphate alpha-L-Ara4FN. UDP-L-Ara4FN + di-trans,poly-cis-Undecaprenyl phosphate <=> Undecaprenyl phosphate alpha-L-Ara4FN + UDP (R07661, EC 2.4.2.53). Catalysed by undecaprenyl-phosphate 4-deoxy-4-formamido-L-arabinose transferase: pmrF (STM14_2836).
Step 6: Undecaprenyl phosphate alpha-L-Ara4FN => Undecaprenyl phosphate alpha-L-Ara4N. Undecaprenyl phosphate alpha-L-Ara4FN + H2O <=> Undecaprenyl phosphate alpha-L-Ara4N + Formate (R07662, EC 3.5.1.-). Catalysed by undecaprenyl phosphate-alpha-L-ara4FN deformylase: STM14_2838.

## dTDP-L-Rha biosynthesis, Glc-1P => dTDP-L-Rha (module M00793, complete in this genome)
Step 1: D-Glucose 1-phosphate => dTDP-glucose. dTTP + D-Glucose 1-phosphate <=> Diphosphate + dTDP-glucose (R02328, EC 2.7.7.24). Catalysed by glucose-1-phosphate thymidylyltransferase: rfbA (STM14_2589).
Step 2: dTDP-glucose => dTDP-4-oxo-6-deoxy-D-glucose. dTDP-glucose <=> dTDP-4-oxo-6-deoxy-D-glucose + H2O (R06513, EC 4.2.1.46). Catalysed by dTDP-glucose 4,6-dehydratase: rfbB (STM14_2591), rffG (STM14_4720).
Step 3: dTDP-4-oxo-6-deoxy-D-glucose <=> dTDP-4-dehydro-beta-L-rhamnose (R06514, EC 5.1.3.13). Catalysed by dTDP-4-dehydrorhamnose 3,5-epimerase: rfbC (STM14_2588).
Step 4: dTDP-4-dehydro-beta-L-rhamnose => dTDP-L-rhamnose. dTDP-L-rhamnose + NADP+ <=> dTDP-4-dehydro-beta-L-rhamnose + NADPH + H+ (R02777, EC 1.1.1.133). Catalysed by dTDP-4-dehydrorhamnose reductase: rfbD (STM14_2590).

## dTDP-D-Fuc4NAc biosynthesis, Glc-1P => dTDP-D-Fuc4NAc (module M01025, complete in this genome)
Step 1: D-Glucose 1-phosphate => dTDP-glucose. Reaction R02328 (rfbA), as in step 1 of module M00793.
Step 2: dTDP-glucose => dTDP-4-oxo-6-deoxy-D-glucose. Reaction R06513 (rfbB, rffG), as in step 2 of module M00793.
Step 3: dTDP-4-oxo-6-deoxy-D-glucose => dTDP-4-amino-4,6-dideoxy-D-galactose. dTDP-4-amino-4,6-dideoxy-D-galactose + 2-Oxoglutarate <=> dTDP-4-oxo-6-deoxy-D-glucose + L-Glutamate (R04438, EC 2.6.1.59). Catalysed by dTDP-4-amino-4,6-dideoxygalactose transaminase: wecE (STM14_4723).
Step 4: dTDP-4-amino-4,6-dideoxy-D-galactose => dTDP-4-acetamido-4,6-dideoxy-alpha-D-galactose. Acetyl-CoA + dTDP-4-amino-4,6-dideoxy-D-galactose <=> CoA + dTDP-4-acetamido-4,6-dideoxy-alpha-D-galactose (R10142, EC 2.3.1.210). Catalysed by dTDP-4-amino-4,6-dideoxy-D-galactose acyltransferase: wecD (STM14_4722).

## UDP-Glc biosynthesis, Glc => UDP-Glc (module M00549, complete in this genome)
Step 1: alpha-D-Glucose => alpha-D-Glucose 6-phosphate. ATP + alpha-D-Glucose <=> ADP + alpha-D-Glucose 6-phosphate (R01786, EC 2.7.1.2). Catalysed by glucokinase: glk (STM14_2956).
Step 2: alpha-D-Glucose 6-phosphate => D-Glucose 1-phosphate. D-Glucose 1-phosphate <=> alpha-D-Glucose 6-phosphate (R00959, EC 5.4.2.2). Catalysed by phosphoglucomutase: pgm (STM14_0815).
Step 3: D-Glucose 1-phosphate => UDP-glucose. UTP + D-Glucose 1-phosphate <=> Diphosphate + UDP-glucose (R00289, EC 2.7.7.9). Catalysed by UTP--glucose-1-phosphate uridylyltransferase: galU (STM14_2118), galF (STM14_2592).

## GDP-Man biosynthesis, Fru-6P => GDP-Man (module M01000, complete in this genome)
Step 1: D-Fructose 6-phosphate <=> D-Mannose 6-phosphate. D-Mannose 6-phosphate <=> D-Fructose 6-phosphate (R00772, EC 5.3.1.8). Catalysed by mannose-6-phosphate isomerase: manA (STM14_1769).
Step 2: D-Mannose 6-phosphate <=> D-Mannose 1-phosphate (R01818, EC 5.4.2.8). Catalysed by phosphomannomutase: rfbK (STM14_2577), cpsG (STM14_2598).
Step 3: D-Mannose 1-phosphate => GDP-mannose. GTP + D-Mannose 1-phosphate <=> Diphosphate + GDP-mannose (R00885, EC 2.7.7.13). Catalysed by mannose-1-phosphate guanylyltransferase: rfbM (STM14_2578), manC (STM14_2600).

## UDP-Gal biosynthesis, Gal => UDP-Gal (module M00554, complete in this genome)
Step 1: alpha-D-Galactose => alpha-D-Galactose 1-phosphate. ATP + alpha-D-Galactose <=> ADP + alpha-D-Galactose 1-phosphate (R01092, EC 2.7.1.6). Catalysed by galactokinase: galK (STM14_0899).
Step 2: alpha-D-Galactose 1-phosphate => UDP-alpha-D-galactose. UDP-glucose + alpha-D-Galactose 1-phosphate <=> D-Glucose 1-phosphate + UDP-alpha-D-galactose (R00955, EC 2.7.7.12). Catalysed by UDPglucose--hexose-1-phosphate uridylyltransferase: galT (STM14_0900).

## GDP-L-Fuc biosynthesis, GDP-Man => GDP-L-Fuc (module M01016, complete in this genome)
Step 1: GDP-mannose => GDP-4-dehydro-6-deoxy-D-mannose. GDP-mannose <=> GDP-4-dehydro-6-deoxy-D-mannose + H2O (R00888, EC 4.2.1.47). Catalysed by GDPmannose 4,6-dehydratase: gmd (STM14_2604).
Step 2: GDP-4-dehydro-6-deoxy-D-mannose => GDP-L-fucose. GDP-L-fucose + NADP+ <=> GDP-4-dehydro-6-deoxy-D-mannose + NADPH + H+ (R05692, EC 1.1.1.271). Catalysed by GDP-L-fucose synthase: wcaG (STM14_2603).

## UDP-ManNAcA biosynthesis, UDP-GlcNAc => UDP-ManNAcA (module M01014, complete in this genome)
Step 1: UDP-N-acetyl-alpha-D-glucosamine <=> UDP-N-acetyl-D-mannosamine (R00420, EC 5.1.3.14). Catalysed by UDP-N-acetylglucosamine 2-epimerase (non-hydrolysing): wecB (STM14_4718).
Step 2: UDP-N-acetyl-D-mannosamine => UDP-N-acetyl-D-mannosaminouronate. UDP-N-acetyl-D-mannosamine + 2 NAD+ + H2O <=> UDP-N-acetyl-D-mannosaminouronate + 2 NADH + 2 H+ (R03317, EC 1.1.1.336). Catalysed by UDP-N-acetyl-D-mannosaminuronic acid dehydrogenase: wecC (STM14_4719).

## UDP-Galf biosynthesis, UDP-Glc => UDP-Galf (module M01004, complete in this genome)
Step 1: UDP-glucose <=> UDP-alpha-D-galactose (R00291, EC 5.1.3.2). Catalysed by UDP-glucose 4-epimerase: galE (STM14_0901).
Step 2: UDP-alpha-D-galactose <=> UDP-alpha-D-galactofuranose (R00505, EC 5.4.99.9). Catalysed by UDP-galactopyranose mutase: STM14_0838.

## GDP-DDmanHep biosynthesis, sedoheptulose-7P => GDP-DDmanHep (module M01028, partly present)
Step 1: Sedoheptulose 7-phosphate <=> D-glycero-alpha-D-manno-Heptose 7-phosphate (R09769, EC 5.3.1.28). Catalysed by D-sedoheptulose 7-phosphate isomerase: gmhA.
Step 2: D-glycero-alpha-D-manno-Heptose 7-phosphate => D-glycero-alpha-D-manno-Heptose 1,7-bisphosphate. Reaction R09770. No gene is listed for this step.
Step 3: D-glycero-alpha-D-manno-Heptose 1,7-bisphosphate => D-glycero-alpha-D-manno-Heptose 1-phosphate. D-glycero-alpha-D-manno-Heptose 1,7-bisphosphate + H2O <=> D-glycero-alpha-D-manno-Heptose 1-phosphate + Orthophosphate (R09771, EC 3.1.3.83). Catalysed by D-glycero-D-manno-heptose 1,7-bisphosphate phosphatase: yaeD.
Step 4: D-glycero-alpha-D-manno-Heptose 1-phosphate => GDP-D-glycero-alpha-D-manno-heptose. Reaction R09772. No gene is listed for this step.

## Further reactions
  1,6-Anhydro-N-acetyl-beta-muramate => N-Acetylmuramic acid 6-phosphate. ATP + 1,6-Anhydro-N-acetyl-beta-muramate + H2O <=> ADP + N-Acetylmuramic acid 6-phosphate (R12755, EC 2.7.1.170). Catalysed by anhydro-N-acetylmuramic acid kinase: anmK (STM14_1744).
  N-Acetyl-D-glucosamine => N-Acetyl-D-glucosamine 6-phosphate. ATP + N-Acetyl-D-glucosamine <=> ADP + N-Acetyl-D-glucosamine 6-phosphate (R01201, EC 2.7.1.59). Catalysed by N-acetylglucosamine kinase: ycfX (STM14_1395).
  D-Glucose 1-phosphate => ADP-glucose. ATP + D-Glucose 1-phosphate <=> Diphosphate + ADP-glucose (R00948, EC 2.7.7.27). Catalysed by glucose-1-phosphate adenylyltransferase: glgC (STM14_4256).
  alpha-D-Glucose 6-phosphate <=> D-Fructose 6-phosphate (R13199, EC 5.3.1.9). Catalysed by glucose-6-phosphate isomerase: pgi (STM14_5075).
  UDP-L-arabinose <=> UDP-L-arabinofuranose (R09009, EC 5.4.99.9). Catalysed by UDP-galactopyranose mutase: STM14_0838.
  D-Fructose => D-Fructose 6-phosphate. ATP + D-Fructose <=> ADP + D-Fructose 6-phosphate (R00760, EC 2.7.1.4). Catalysed by fructokinase: yajF (STM14_0465).

## Modules complete in this genome
  CMP-KDO biosynthesis, ribulose-5P => CMP-KDO (M00063)
  ADP-LDmanHep biosynthesis, sedoheptulose-7P => ADP-LDmanHep (M00064)
  UDP-Glc biosynthesis, Glc => UDP-Glc (M00549)
  Und-P-alpha-L-Ara4N biosynthesis, UDP-Glc => UDP-L-Ara4FN => Und-P-alpha-L-Ara4N (M00761)
  UDP-Gal biosynthesis, Gal => UDP-Gal (M00554)
  dTDP-L-Rha biosynthesis, Glc-1P => dTDP-L-Rha (M00793)
  UDP-GlcNAc biosynthesis, prokaryotes, Fru-6P => UDP-GlcNAc (M00909)
  UDP-MurNAc biosynthesis, Fru-6P => UDP-MurNAc (M00995)
  GDP-L-Fuc biosynthesis, GDP-Man => GDP-L-Fuc (M01016)
  CDP-Abe biosynthesis, Glc-1P => CDP-Abe (M01030)
  UDP-ManNAcA biosynthesis, UDP-GlcNAc => UDP-ManNAcA (M01014)
  UDP-Galf biosynthesis, UDP-Glc => UDP-Galf (M01004)
  dTDP-D-Fuc4NAc biosynthesis, Glc-1P => dTDP-D-Fuc4NAc (M01025)
  GDP-Man biosynthesis, Fru-6P => GDP-Man (M01000)
